One subsystem of KBase model GCF_001190745.1, a genome-scale metabolic model of Campylobacter gracilis: 13 reactions and 8 genes.
The model file names no subsystems; reactions are grouped by the subsystem or pathway that their identifiers have in BiGG, VMH, KEGG or MetaCyc, so a group may be only a fragment of its pathway.

1. L-glutamate 5-semialdehyde dehydratase (spontaneous)
   L-Glutamate5-semialdehyde → H2O + H+ + 1-Pyrroline-5-carboxylate  (cytosol)
   KEGG R03314

2. L-Proline:NADP+ 5-oxidoreductase, EC 1.5.1.2
   NADP + L-Proline ⇌ NADPH + 2 H+ + 1-Pyrroline-5-carboxylate  (cytosol)
   Genes: CGRAC_RS04370
   KEGG R01251

3. L-Proline:NAD+ 5-oxidoreductase, EC 1.5.1.2
   NAD + L-Proline ⇌ NADH + 2 H+ + 1-Pyrroline-5-carboxylate  (cytosol)
   Genes: CGRAC_RS04370
   KEGG R01248

4. N2-Acetyl-L-ornithine:2-oxoglutarate aminotransferase, EC 2.6.1.11
   2-Oxoglutarate + N-Acetylornithine ⇌ L-Glutamate + 2-Acetamido-5-oxopentanoate  (cytosol)
   Genes: CGRAC_RS04445
   KEGG R02283

5. Acetyl-CoA:L-glutamate N-acetyltransferase, EC 2.3.1.1
   Acetyl-CoA + L-Glutamate → CoA + H+ + N-Acetyl-L-glutamate  (cytosol)
   Genes: CGRAC_RS08725
   KEGG R00259

6. N2-Acetyl-L-ornithine:L-glutamate N-acetyltransferase, EC 2.3.1.35
   L-Glutamate + N-Acetylornithine ⇌ Ornithine + N-Acetyl-L-glutamate  (cytosol)
   Genes: CGRAC_RS08725
   KEGG R02282

7. Carbamoyl-phosphate:L-ornithine carbamoyltransferase, EC 2.1.3.3
   Ornithine + Carbamoylphosphate → Phosphate + H+ + Citrulline  (cytosol)
   Genes: CGRAC_RS08335
   KEGG R01398

8. L-ornithine carboxy-lyase (putrescine-forming), EC 4.1.1.17
   Ornithine + H+ → CO2 + Putrescine  (cytosol)
   KEGG R00670

9. L-ornithine ammonia-lyase (cyclizing; L-proline-forming), EC 4.3.1.12
   Ornithine → NH3 + L-Proline  (cytosol)
   KEGG R00671

10. ATP:N-acetyl-L-glutamate 5-phosphotransferase, EC 2.7.2.8
   ATP + N-Acetyl-L-glutamate ⇌ ADP + n-acetylglutamyl-phosphate  (cytosol)
   Genes: CGRAC_RS04665
   KEGG R02649

11. N-acetyl-L-glutamate-5-semialdehyde:NADP+ 5-oxidoreductase (phosphrylating), EC 1.2.1.38
   NADPH + H+ + n-acetylglutamyl-phosphate → NADP + Phosphate + 2-Acetamido-5-oxopentanoate  (cytosol)
   Genes: CGRAC_RS02130
   KEGG R03443

12. L-arginine carboxy-lyase (agmatine-forming), EC 4.1.1.19
   L-Arginine + H+ → CO2 + Agmatine  (cytosol)
   Genes: CGRAC_RS06235
   KEGG R00566

13. Agmatine iminohydrolase, EC 3.5.3.12
   H2O + Agmatine → NH3 + N-Carbamoylputrescine  (cytosol)
   Genes: CGRAC_RS07200
   KEGG R01416

Subsystem: Arginine and proline metabolism